Threonine and Lysine Metabolism in an organism or community that the file does not name
Subsystem of Halomonas_M9 (EnuhBlaise/Halomonas-elongata-Genome-Scale-Model), a genome-scale metabolic model of an organism or community that the file does not name. It holds 13 reactions and 15 genes.
The model file names no subsystems; reactions are grouped by the subsystem or pathway that their identifiers have in BiGG, VMH, KEGG or MetaCyc, so a group may be only a fragment of its pathway.

reaction | equation | compartment | EC | gene rule | PMID
ASAD: Aspartate-semialdehyde dehydrogenase | L-Aspartate 4-semialdehyde + NADP+ + Phosphate <-> 4-Phospho-L-aspartate + H+ + NADPH | cytosol | 1.2.1.11 | fig_6666666_879901_peg_87 | -
ASPK: Aspartate kinase | L-Aspartate + ATP <-> 4-Phospho-L-aspartate + ADP | cytosol | 2.7.2.4 | fig_6666666_879901_peg_2475 | -
ATHRDHr: L-allo-threonine dehydrogenase | L-Allo-threonine + NADP+ <-> L-2-Amino-3-oxobutanoate + H+ + NADPH | cytosol | 1.1.1.381 | fig_6666666_879901_peg_3955 | -
DHDPS: Dihydrodipicolinate synthase | L-Aspartate 4-semialdehyde + Pyruvate -> 2,3-Dihydrodipicolinate + H+ + 2 H2O | cytosol | - | fig_6666666_879901_peg_1205 or fig_6666666_879901_peg_2765 | -
DHDPRy: Dihydrodipicolinate reductase (NADPH) | 2,3-Dihydrodipicolinate + H+ + NADPH -> NADP+ + 2,3,4,5-Tetrahydrodipicolinate | cytosol | 1.3.1.26 | fig_6666666_879901_peg_3143 | -
THDPS: Tetrahydrodipicolinate succinylase | H2O + Succinyl-CoA + 2,3,4,5-Tetrahydrodipicolinate -> CoA + N-Succinyl-2-L-amino-6-oxoheptanedioate | cytosol | 2.3.1.117 | fig_6666666_879901_peg_1724 | -
SDPTA: Succinyldiaminopimelate transaminase | 2-Oxoglutarate + N-Succinyl-LL-2,6-diaminoheptanedioate <-> L-Glutamate + N-Succinyl-2-L-amino-6-oxoheptanedioate | cytosol | 2.6.1.17 | fig_6666666_879901_peg_1385 or fig_6666666_879901_peg_1726 | -
HSK: Homoserine kinase | ATP + L-Homoserine -> ADP + H+ + O-Phospho-L-homoserine | cytosol | 2.7.1.39 | fig_6666666_879901_peg_3335 | -
THRS: Threonine synthase | H2O + O-Phospho-L-homoserine -> Phosphate + L-Threonine | cytosol | 4.2.3.1 | fig_6666666_879901_peg_2257 | -
SDPDS: Succinyl-diaminopimelate desuccinylase | H2O + N-Succinyl-LL-2,6-diaminoheptanedioate -> LL-2,6-Diaminoheptanedioate + Succinate | cytosol | 3.5.1.18 | fig_6666666_879901_peg_1723 or fig_6666666_879901_peg_2092 | -
DAPE: Diaminopimelate epimerase | LL-2,6-Diaminoheptanedioate <-> Meso-2,6-Diaminoheptanedioate | cytosol | 5.1.1.7 | fig_6666666_879901_peg_3058 | -
DAPDC: Diaminopimelate decarboxylase | Meso-2,6-Diaminoheptanedioate + H+ -> CO2 + L-Lysine | cytosol | 4.1.1.20 | fig_6666666_879901_peg_3059 | -
LYSDC: Lysine decarboxylase | H+ + L-Lysine -> 1,5-Diaminopentane + CO2 | cytosol | 4.1.1.18 | - | -

Genes: fig_6666666_879901_peg_87, fig_6666666_879901_peg_2475, fig_6666666_879901_peg_3955, fig_6666666_879901_peg_3059, fig_6666666_879901_peg_3058, fig_6666666_879901_peg_3143, fig_6666666_879901_peg_1205, fig_6666666_879901_peg_2765, fig_6666666_879901_peg_3335, fig_6666666_879901_peg_1723, fig_6666666_879901_peg_2092, fig_6666666_879901_peg_1385, fig_6666666_879901_peg_1726, fig_6666666_879901_peg_1724, fig_6666666_879901_peg_2257